Path2Models BMID000000141020: Aminobenzoate degradation
Organism: Clostridium clariflavum (strain DSM 19732 / NBRC 101661 / EBR45)
7 reactions and 1 gene.
The model assigns no subsystems; reactions are grouped by the KEGG pathway of their KEGG reaction, so a group may be only a fragment of its pathway. Arrows are two-way because the pipeline did not curate directions.

- H2O + crotonoyl-CoA(4-) <=> (S)-3-hydroxybutanoyl-CoA(4-) in the intracellular. (S)-3-Hydroxybutanoyl-CoA hydro-lyase (EC 4.2.1.-, 4.2.1.116, 4.2.1.17, 4.2.1.55), encoded by MetaCyc_GI2T_1685_MONOMER. KEGG R03026.
- CoA + 3-hydroxy-5- oxohexanoyl-CoA <=> acetyl-CoA(4-) + (S)-3-hydroxybutanoyl-CoA(4-) in the intracellular. R07833 (EC 2.3.1.-), no gene assigned. KEGG R07833.
- acetate + 3-hydroxy-5- oxohexanoyl-CoA <=> acetyl-CoA(4-) + 3-hydroxy-5-oxohexanoate in the intracellular. 3-hydroxy-5-oxohexanoyl-CoA:acetate CoA-transferase (EC 2.8.3.-, 2.8.3.8), no gene assigned. KEGG R07832.
- H2O + Dihydrophloroglucinol <=> H(+) + 3-hydroxy-5-oxohexanoate in the intracellular. R07831 (EC 3.7.1.-), no gene assigned. KEGG R07831.
- H(+) + gallate <=> CO(2) + pyrogallol in the intracellular. Gallate carboxy-lyase (EC 4.1.1.59), no gene assigned. KEGG R03247.
- pyrogallol + 1,2,3,5-tetrahydroxybenzene <=> phloroglucinol + 1,2,3,5-tetrahydroxybenzene in the intracellular. 1,2,3,5-Tetrahydroxybenzene:1,2,3-trihydroxybenzene hydroxytransferase (EC 1.97.1.2), no gene assigned. KEGG R04297.
- H(+) + phloroglucinol + NADPH <=> Dihydrophloroglucinol + NADP(+) in the intracellular. dihydrophloroglucinol:NADP+ oxidoreductase (EC 1.3.1.57), no gene assigned. KEGG R05308.